v1 (niazchebuet/mazie_CH): Reactions with no subsystem (part 28 of 94)
Organism: Zea mays
2256 reactions and 3193 genes.

- H2O + Tributyrin ⇌ H+ + Butanoic Acid + 1,2-dibutyrin in the  Mesophyll plastid. MR00386[q], encoded by LOC103631649 or LOC103654641 or LOC103631649 or LOC100281750 or LOC103631649 or LOC103641787 or LOC103631649 or LOC103641787 or LOC103631649 or LOC103641787 or LOC103631649 or LOC103641836 or LOC103631649 or AC199705.3_FGP008 or LOC103631649 or LOC100192663 or LOC103631649 or LOC100281938 or LOC103631649 or LOC103639756 or LOC103631649 or AC231745.1_FGP003 or LOC103631649 or LOC100274563 or LOC103631649 or LOC100283707 or LOC103631649 or LOC100191842 or LOC103631649 or LOC100383317 or LOC103631649 or LOC103634831 or LOC103631649 or GRMZM2G111710 or LOC103631649 or GRMZM2G095366 or LOC103631649 or LOC103634978 or LOC103631649 or LOC100282778 or LOC103631649 or LOC100501158 or LOC103631649 or LOC100281307 or LOC103631649 or LOC100382211 or LOC103631649 or LOC100284848 or LOC103631649 or LOC103635734 or LOC103631649 or LOC100277743 or LOC103631649 or LOC100382019 or LOC103631649 or LOC100304295 or LOC103631649 or LOC100286304 or LOC103631649 or AC233916.1_FGP002 or LOC103631649 or LOC103636400 or LOC103631649 or LOC103636624 or LOC103631649 or LOC100273980 or LOC103631649 or LOC103633336 or LOC103631649 or LOC100381432 or LOC103631649 or LOC100280204 or LOC103631649 or GRMZM2G032376 or LOC103631649 or GRMZM2G055501 or LOC103631649 or LOC103630979 or LOC103631649 or LOC103629240 or LOC103631649 or LOC100193806 or LOC103631649 or LOC100286039 or LOC103631649 or LOC100193659 or LOC103631649 or LOC100382365 or LOC103631649 or LOC103629515 or LOC103631649 or LOC100193666 or LOC103631649 or LOC100191619 or LOC103631649 or LOC100283037 or LOC103631649 or LOC100285827 or LOC103631649 or LOC103630572 or LOC103631649 or AC231411.1_FGP011 or LOC103631649 or LOC100284875 or LOC103631649 or GRMZM5G862317 or LOC103631649 or LOC103625736 or LOC103631649 or LOC100384395 or LOC103631649 or LOC100273681 or LOC103631649 or LOC100193761 or LOC103631649 or LOC100281723 or LOC103631649 or LOC100283710 or LOC103631649 or LOC100282316 or LOC103631649 or LOC103627819 or LOC103631649 or LOC100284245 or LOC103631649 or LOC100382214 or LOC103631649 or LOC103653099 or LOC103631649 or LOC100272809 or LOC103631649 or LOC100275194 or LOC103631649 or GRMZM5G832114 or LOC103631649 or LOC103654608 or LOC103631649 or LOC103654663 or LOC103631649 or LOC100282902 or LOC103631649 or LOC100273059 or LOC103631649 or LOC103649557 or LOC103631649 or GRMZM2G085176 or LOC103631649 or LOC109939250 or LOC103631649 or LOC107303346 or LOC103631649 or LOC100193803 or LOC103631649 or LOC103650557 or LOC103631649 or LOC100193806 or LOC103631649 or LOC100192094 or LOC103631649 or LOC103650881 or LOC103631649 or LOC103650882 or LOC103631649 or LOC100384245 or LOC103631649 or LOC103651272 or LOC103631649 or LOC100279398 or LOC103631649 or LOC103651423 or LOC103631649 or LOC103651424 or LOC103631649 or LOC100502484 or LOC103631649 or LOC100272668 or LOC103631649 or LOC103647251 or LOC103631649 or LOC100283614 or LOC103631649 or LOC100281696 or LOC103631649 or LOC100284817 or LOC103631649 or LOC100193819 or LOC103631649 or LOC103635130 or LOC103631649 or LOC103635878 or LOC103631649 or LOC100279482 or LOC103631649 or LOC100283512 or LOC103631649 or LOC100285310 or LOC103631649 or LOC100273941 or LOC103631649 or LOC100281815 or LOC103631649 or LOC100284482 or LOC103631649 or LOC100382466 or LOC103654641 or LOC100281750 or LOC103654641 or LOC103641787 or LOC103654641 or LOC103641787 or LOC103654641 or LOC103641787 or LOC103654641 or LOC103641836 or LOC103654641 or AC199705.3_FGP008 or LOC103654641 or LOC100192663 or LOC103654641 or LOC100281938 or LOC103654641 or LOC103639756 or LOC103654641 or AC231745.1_FGP003 or LOC103654641 or LOC100274563 or LOC103654641 or LOC100283707 or LOC103654641 or LOC100191842 or LOC103654641 or LOC100383317 or LOC103654641 or LOC103634831 or LOC103654641 or GRMZM2G111710 or LOC103654641 or GRMZM2G095366 or LOC103654641 or LOC103634978 or LOC103654641 or LOC100282778 or LOC103654641 or LOC100501158 or LOC103654641 or LOC100281307 or LOC103654641 or LOC100382211 or LOC103654641 or LOC100284848 or LOC103654641 or LOC103635734 or LOC103654641 or LOC100277743 or LOC103654641 or LOC100382019 or LOC103654641 or LOC100304295 or LOC103654641 or LOC100286304 or LOC103654641 or AC233916.1_FGP002 or LOC103654641 or LOC103636400 or LOC103654641 or LOC103636624 or LOC103654641 or LOC100273980 or LOC103654641 or LOC103633336 or LOC103654641 or LOC100381432 or LOC103654641 or LOC100280204 or LOC103654641 or GRMZM2G032376 or LOC103654641 or GRMZM2G055501 or LOC103654641 or LOC103630979 or LOC103654641 or LOC103629240 or LOC103654641 or LOC100193806 or LOC103654641 or LOC100286039 or LOC103654641 or LOC100193659 or LOC103654641 or LOC100382365 or LOC103654641 or LOC103629515 or LOC103654641 or LOC100193666 or LOC103654641 or LOC100191619 or LOC103654641 or LOC100283037 or LOC103654641 or LOC100285827 or LOC103654641 or LOC103630572 or LOC103654641 or AC231411.1_FGP011 or LOC103654641 or LOC100284875 or LOC103654641 or GRMZM5G862317 or LOC103654641 or LOC103625736 or LOC103654641 or LOC100384395 or LOC103654641 or LOC100273681 or LOC103654641 or LOC100193761 or LOC103654641 or LOC100281723 or LOC103654641 or LOC100283710 or LOC103654641 or LOC100282316 or LOC103654641 or LOC103627819 or LOC103654641 or LOC100284245 or LOC103654641 or LOC100382214 or LOC103654641 or LOC103653099 or LOC103654641 or LOC100272809 or LOC103654641 or LOC100275194 or LOC103654641 or GRMZM5G832114 or LOC103654641 or LOC103654608 or LOC103654641 or LOC103654663 or LOC103654641 or LOC100282902 or LOC103654641 or LOC100273059 or LOC103654641 or LOC103649557 or LOC103654641 or GRMZM2G085176 or LOC103654641 or LOC109939250 or LOC103654641 or LOC107303346 or LOC103654641 or LOC100193803 or LOC103654641 or LOC103650557 or LOC103654641 or LOC100193806 or LOC103654641 or LOC100192094 or LOC103654641 or LOC103650881 or LOC103654641 or LOC103650882 or LOC103654641 or LOC100384245 or LOC103654641 or LOC103651272 or LOC103654641 or LOC100279398 or LOC103654641 or LOC103651423 or LOC103654641 or LOC103651424 or LOC103654641 or LOC100502484 or LOC103654641 or LOC100272668 or LOC103654641 or LOC103647251 or LOC103654641 or LOC100283614 or LOC103654641 or LOC100281696 or LOC103654641 or LOC100284817 or LOC103654641 or LOC100193819 or LOC103654641 or LOC103635130 or LOC103654641 or LOC103635878 or LOC103654641 or LOC100279482 or LOC103654641 or LOC100283512 or LOC103654641 or LOC100285310 or LOC103654641 or LOC100273941 or LOC103654641 or LOC100281815 or LOC103654641 or LOC100284482 or LOC103654641 or LOC100382466 or LOC100281750 or LOC103641787 or LOC100281750 or LOC103641787 or LOC100281750 or LOC103641787 or LOC100281750 or LOC103641836 or LOC100281750 or AC199705.3_FGP008 or LOC100281750 or LOC100192663 or LOC100281750 or LOC100281938 or LOC100281750 or LOC103639756 or LOC100281750 or AC231745.1_FGP003 or LOC100281750 or LOC100274563 or LOC100281750 or LOC100283707 or LOC100281750 or LOC100191842 or LOC100281750 or LOC100383317 or LOC100281750 or LOC103634831 or LOC100281750 or GRMZM2G111710 or LOC100281750 or GRMZM2G095366 or LOC100281750 or LOC103634978 or LOC100281750 or LOC100282778 or LOC100281750 or LOC100501158 or LOC100281750 or LOC100281307 or LOC100281750 or LOC100382211 or LOC100281750 or LOC100284848 or LOC100281750 or LOC103635734 or LOC100281750 or LOC100277743 or LOC100281750 or LOC100382019 or LOC100281750 or LOC100304295 or LOC100281750 or LOC100286304 or LOC100281750 or AC233916.1_FGP002 or LOC100281750 or LOC103636400 or LOC100281750 or LOC103636624 or LOC100281750 or LOC100273980 or LOC100281750 or LOC103633336 or LOC100281750 or LOC100381432 or LOC100281750 or LOC100280204 or LOC100281750 or GRMZM2G032376 or LOC100281750 or GRMZM2G055501 or LOC100281750 or LOC103630979 or LOC100281750 or LOC103629240 or LOC100281750 or LOC100193806 or LOC100281750 or LOC100286039 or LOC100281750 or LOC100193659 or LOC100281750 or LOC100382365 or LOC100281750 or LOC103629515 or LOC100281750 or LOC100193666 or LOC100281750 or LOC100191619 or LOC100281750 or LOC100283037 or LOC100281750 or LOC100285827 or LOC100281750 or LOC103630572 or LOC100281750 or AC231411.1_FGP011 or LOC100281750 or LOC100284875 or LOC100281750 or GRMZM5G862317 or LOC100281750 or LOC103625736 or LOC100281750 or LOC100384395 or LOC100281750 or LOC100273681 or LOC100281750 or LOC100193761 or LOC100281750 or LOC100281723 or LOC100281750 or LOC100283710 or LOC100281750 or LOC100282316 or LOC100281750 or LOC103627819 or LOC100281750 or LOC100284245 or LOC100281750 or LOC100382214 or LOC100281750 or LOC103653099 or LOC100281750 or LOC100272809 or LOC100281750 or LOC100275194 or LOC100281750 or GRMZM5G832114 or LOC100281750 or LOC103654608 or LOC100281750 or LOC103654663 or LOC100281750 or LOC100282902 or LOC100281750 or LOC100273059 or LOC100281750 or LOC103649557 or LOC100281750 or GRMZM2G085176 or LOC100281750 or LOC109939250 or LOC100281750 or LOC107303346 or LOC100281750 or LOC100193803 or LOC100281750 or LOC103650557 or LOC100281750 or LOC100193806 or LOC100281750 or LOC100192094 or LOC100281750 or LOC103650881 or LOC100281750 or LOC103650882 or LOC100281750 or LOC100384245 or LOC100281750 or LOC103651272 or LOC100281750 or LOC100279398 or LOC100281750 or LOC103651423 or LOC100281750 or LOC103651424 or LOC100281750 or LOC100502484 or LOC100281750 or LOC100272668 or LOC100281750 or LOC103647251 or LOC100281750 or LOC100283614 or LOC100281750 or LOC100281696 or LOC100281750 or LOC100284817 or LOC100281750 or LOC100193819 or LOC100281750 or LOC103635130 or LOC100281750 or LOC103635878 or LOC100281750 or LOC100279482 or LOC100281750 or LOC100283512 or LOC100281750 or LOC100285310 or LOC100281750 or LOC100273941 or LOC100281750 or LOC100281815 or LOC100281750 or LOC100284482 or LOC100281750 or LOC100382466 or LOC103641787 or LOC103641787 or LOC103641787 or LOC103641787 or LOC103641787 or LOC103641836 or LOC103641787 or AC199705.3_FGP008 or LOC103641787 or LOC100192663 or LOC103641787 or LOC100281938 or LOC103641787 or LOC103639756 or LOC103641787 or AC231745.1_FGP003 or LOC103641787 or LOC100274563 or LOC103641787 or LOC100283707 or LOC103641787 or LOC100191842 or LOC103641787 or LOC100383317 or LOC103641787 or LOC103634831 or LOC103641787 or GRMZM2G111710 or LOC103641787 or GRMZM2G095366 or LOC103641787 or LOC103634978 or LOC103641787 or LOC100282778 or LOC103641787 or LOC100501158 or LOC103641787 or LOC100281307 or LOC103641787 or LOC100382211 or LOC103641787 or LOC100284848 or LOC103641787 or LOC103635734 or LOC103641787 or LOC100277743 or LOC103641787 or LOC100382019 or LOC103641787 or LOC100304295 or LOC103641787 or LOC100286304 or LOC103641787 or AC233916.1_FGP002 or LOC103641787 or LOC103636400 or LOC103641787 or LOC103636624 or LOC103641787 or LOC100273980 or LOC103641787 or LOC103633336 or LOC103641787 or LOC100381432 or LOC103641787 or LOC100280204 or LOC103641787 or GRMZM2G032376 or LOC103641787 or GRMZM2G055501 or LOC103641787 or LOC103630979 or LOC103641787 or LOC103629240 or LOC103641787 or LOC100193806 or LOC103641787 or LOC100286039 or LOC103641787 or LOC100193659 or LOC103641787 or LOC100382365 or LOC103641787 or LOC103629515 or LOC103641787 or LOC100193666 or LOC103641787 or LOC100191619 or LOC103641787 or LOC100283037 or LOC103641787 or LOC100285827 or LOC103641787 or LOC103630572 or LOC103641787 or AC231411.1_FGP011 or LOC103641787 or LOC100284875 or LOC103641787 or GRMZM5G862317 or LOC103641787 or LOC103625736 or LOC103641787 or LOC100384395 or LOC103641787 or LOC100273681 or LOC103641787 or LOC100193761 or LOC103641787 or LOC100281723 or LOC103641787 or LOC100283710 or LOC103641787 or LOC100282316 or LOC103641787 or LOC103627819 or LOC103641787 or LOC100284245 or LOC103641787 or LOC100382214 or LOC103641787 or LOC103653099 or LOC103641787 or LOC100272809 or LOC103641787 or LOC100275194 or LOC103641787 or GRMZM5G832114 or LOC103641787 or LOC103654608 or LOC103641787 or LOC103654663 or LOC103641787 or LOC100282902 or LOC103641787 or LOC100273059 or LOC103641787 or LOC103649557 or LOC103641787 or GRMZM2G085176 or LOC103641787 or LOC109939250 or LOC103641787 or LOC107303346 or LOC103641787 or LOC100193803 or LOC103641787 or LOC103650557 or LOC103641787 or LOC100193806 or LOC103641787 or LOC100192094 or LOC103641787 or LOC103650881 or LOC103641787 or LOC103650882 or LOC103641787 or LOC100384245 or LOC103641787 or LOC103651272 or LOC103641787 or LOC100279398 or LOC103641787 or LOC103651423 or LOC103641787 or LOC103651424 or LOC103641787 or LOC100502484 or LOC103641787 or LOC100272668 or LOC103641787 or LOC103647251 or LOC103641787 or LOC100283614 or LOC103641787 or LOC100281696 or LOC103641787 or LOC100284817 or LOC103641787 or LOC100193819 or LOC103641787 or LOC103635130 or LOC103641787 or LOC103635878 or LOC103641787 or LOC100279482 or LOC103641787 or LOC100283512 or LOC103641787 or LOC100285310 or LOC103641787 or LOC100273941 or LOC103641787 or LOC100281815 or LOC103641787 or LOC100284482 or LOC103641787 or LOC100382466 or LOC103641787 or LOC103641787 or LOC103641787 or LOC103641836 or LOC103641787 or AC199705.3_FGP008 or LOC103641787 or LOC100192663 or LOC103641787 or LOC100281938 or LOC103641787 or LOC103639756 or LOC103641787 or AC231745.1_FGP003 or LOC103641787 or LOC100274563 or LOC103641787 or LOC100283707 or LOC103641787 or LOC100191842 or LOC103641787 or LOC100383317 or LOC103641787 or LOC103634831 or LOC103641787 or GRMZM2G111710 or LOC103641787 or GRMZM2G095366 or LOC103641787 or LOC103634978 or LOC103641787 or LOC100282778 or LOC103641787 or LOC100501158 or LOC103641787 or LOC100281307 or LOC103641787 or LOC100382211 or LOC103641787 or LOC100284848 or LOC103641787 or LOC103635734 or LOC103641787 or LOC100277743 or LOC103641787 or LOC100382019 or LOC103641787 or LOC100304295 or LOC103641787 or LOC100286304 or LOC103641787 or AC233916.1_FGP002 or LOC103641787 or LOC103636400 or LOC103641787 or LOC103636624 or LOC103641787 or LOC100273980 or LOC103641787 or LOC103633336 or LOC103641787 or LOC100381432 or LOC103641787 or LOC100280204 or LOC103641787 or GRMZM2G032376 or LOC103641787 or GRMZM2G055501 or LOC103641787 or LOC103630979 or LOC103641787 or LOC103629240 or LOC103641787 or LOC100193806 or LOC103641787 or LOC100286039 or LOC103641787 or LOC100193659 or LOC103641787 or LOC100382365 or LOC103641787 or LOC103629515 or LOC103641787 or LOC100193666 or LOC103641787 or LOC100191619 or LOC103641787 or LOC100283037 or LOC103641787 or LOC100285827 or LOC103641787 or LOC103630572 or LOC103641787 or AC231411.1_FGP011 or LOC103641787 or LOC100284875 or LOC103641787 or GRMZM5G862317 or LOC103641787 or LOC103625736 or LOC103641787 or LOC100384395 or LOC103641787 or LOC100273681 or LOC103641787 or LOC100193761 or LOC103641787 or LOC100281723 or LOC103641787 or LOC100283710 or LOC103641787 or LOC100282316 or LOC103641787 or LOC103627819 or LOC103641787 or LOC100284245 or LOC103641787 or LOC100382214 or LOC103641787 or LOC103653099 or LOC103641787 or LOC100272809 or LOC103641787 or LOC100275194 or LOC103641787 or GRMZM5G832114 or LOC103641787 or LOC103654608 or LOC103641787 or LOC103654663 or LOC103641787 or LOC100282902 or LOC103641787 or LOC100273059 or LOC103641787 or LOC103649557 or LOC103641787 or GRMZM2G085176 or LOC103641787 or LOC109939250 or LOC103641787 or LOC107303346 or LOC103641787 or LOC100193803 or LOC103641787 or LOC103650557 or LOC103641787 or LOC100193806 or LOC103641787 or LOC100192094 or LOC103641787 or LOC103650881 or LOC103641787 or LOC103650882 or LOC103641787 or LOC100384245 or LOC103641787 or LOC103651272 or LOC103641787 or LOC100279398 or LOC103641787 or LOC103651423 or LOC103641787 or LOC103651424 or LOC103641787 or LOC100502484 or LOC103641787 or LOC100272668 or LOC103641787 or LOC103647251 or LOC103641787 or LOC100283614 or LOC103641787 or LOC100281696 or LOC103641787 or LOC100284817 or LOC103641787 or LOC100193819 or LOC103641787 or LOC103635130 or LOC103641787 or LOC103635878 or LOC103641787 or LOC100279482 or LOC103641787 or LOC100283512 or LOC103641787 or LOC100285310 or LOC103641787 or LOC100273941 or LOC103641787 or LOC100281815 or LOC103641787 or LOC100284482 or LOC103641787 or LOC100382466 or LOC103641787 or LOC103641836 or LOC103641787 or AC199705.3_FGP008 or LOC103641787 or LOC100192663 or LOC103641787 or LOC100281938 or LOC103641787 or LOC103639756 or LOC103641787 or AC231745.1_FGP003 or LOC103641787 or LOC100274563 or LOC103641787 or LOC100283707 or LOC103641787 or LOC100191842 or LOC103641787 or LOC100383317 or LOC103641787 or LOC103634831 or LOC103641787 or GRMZM2G111710 or LOC103641787 or GRMZM2G095366 or LOC103641787 or LOC103634978 or LOC103641787 or LOC100282778 or LOC103641787 or LOC100501158 or LOC103641787 or LOC100281307 or LOC103641787 or LOC100382211 or LOC103641787 or LOC100284848 or LOC103641787 or LOC103635734 or LOC103641787 or LOC100277743 or LOC103641787 or LOC100382019 or LOC103641787 or LOC100304295 or LOC103641787 or LOC100286304 or LOC103641787 or AC233916.1_FGP002 or LOC103641787 or LOC103636400 or LOC103641787 or LOC103636624 or LOC103641787 or LOC100273980 or LOC103641787 or LOC103633336 or LOC103641787 or LOC100381432 or LOC103641787 or LOC100280204 or LOC103641787 or GRMZM2G032376 or LOC103641787 or GRMZM2G055501 or LOC103641787 or LOC103630979 or LOC103641787 or LOC103629240 or LOC103641787 or LOC100193806 or LOC103641787 or LOC100286039 or LOC103641787 or LOC100193659 or LOC103641787 or LOC100382365 or LOC103641787 or LOC103629515 or LOC103641787 or LOC100193666 or LOC103641787 or LOC100191619 or LOC103641787 or LOC100283037 or LOC103641787 or LOC100285827 or LOC103641787 or LOC103630572 or LOC103641787 or AC231411.1_FGP011 or LOC103641787 or LOC100284875 or LOC103641787 or GRMZM5G862317 or LOC103641787 or LOC103625736 or LOC103641787 or LOC100384395 or LOC103641787 or LOC100273681 or LOC103641787 or LOC100193761 or LOC103641787 or LOC100281723 or LOC103641787 or LOC100283710 or LOC103641787 or LOC100282316 or LOC103641787 or LOC103627819 or LOC103641787 or LOC100284245 or LOC103641787 or LOC100382214 or LOC103641787 or LOC103653099 or LOC103641787 or LOC100272809 or LOC103641787 or LOC100275194 or LOC103641787 or GRMZM5G832114 or LOC103641787 or LOC103654608 or LOC103641787 or LOC103654663 or LOC103641787 or LOC100282902 or LOC103641787 or LOC100273059 or LOC103641787 or LOC103649557 or LOC103641787 or GRMZM2G085176 or LOC103641787 or LOC109939250 or LOC103641787 or LOC107303346 or LOC103641787 or LOC100193803 or LOC103641787 or LOC103650557 or LOC103641787 or LOC100193806 or LOC103641787 or LOC100192094 or LOC103641787 or LOC103650881 or LOC103641787 or LOC103650882 or LOC103641787 or LOC100384245 or LOC103641787 or LOC103651272 or LOC103641787 or LOC100279398 or LOC103641787 or LOC103651423 or LOC103641787 or LOC103651424 or LOC103641787 or LOC100502484 or LOC103641787 or LOC100272668 or LOC103641787 or LOC103647251 or LOC103641787 or LOC100283614 or LOC103641787 or LOC100281696 or LOC103641787 or LOC100284817 or LOC103641787 or LOC100193819 or LOC103641787 or LOC103635130 or LOC103641787 or LOC103635878 or LOC103641787 or LOC100279482 or LOC103641787 or LOC100283512 or LOC103641787 or LOC100285310 or LOC103641787 or LOC100273941 or LOC103641787 or LOC100281815 or LOC103641787 or LOC100284482 or LOC103641787 or LOC100382466 or LOC103641836 or AC199705.3_FGP008 or LOC103641836 or LOC100192663 or LOC103641836 or LOC100281938 or LOC103641836 or LOC103639756 or LOC103641836 or AC231745.1_FGP003 or LOC103641836 or LOC100274563 or LOC103641836 or LOC100283707 or LOC103641836 or LOC100191842 or LOC103641836 or LOC100383317 or LOC103641836 or LOC103634831 or LOC103641836 or GRMZM2G111710 or LOC103641836 or GRMZM2G095366 or LOC103641836 or LOC103634978 or LOC103641836 or LOC100282778 or LOC103641836 or LOC100501158 or LOC103641836 or LOC100281307 or LOC103641836 or LOC100382211 or LOC103641836 or LOC100284848 or LOC103641836 or LOC103635734 or LOC103641836 or LOC100277743 or LOC103641836 or LOC100382019 or LOC103641836 or LOC100304295 or LOC103641836 or LOC100286304 or LOC103641836 or AC233916.1_FGP002 or LOC103641836 or LOC103636400 or LOC103641836 or LOC103636624 or LOC103641836 or LOC100273980 or LOC103641836 or LOC103633336 or LOC103641836 or LOC100381432 or LOC103641836 or LOC100280204 or LOC103641836 or GRMZM2G032376 or LOC103641836 or GRMZM2G055501 or LOC103641836 or LOC103630979 or LOC103641836 or LOC103629240 or LOC103641836 or LOC100193806 or LOC103641836 or LOC100286039 or LOC103641836 or LOC100193659 or LOC103641836 or LOC100382365 or LOC103641836 or LOC103629515 or LOC103641836 or LOC100193666 or LOC103641836 or LOC100191619 or LOC103641836 or LOC100283037 or LOC103641836 or LOC100285827 or LOC103641836 or LOC103630572 or LOC103641836 or AC231411.1_FGP011 or LOC103641836 or LOC100284875 or LOC103641836 or GRMZM5G862317 or LOC103641836 or LOC103625736 or LOC103641836 or LOC100384395 or LOC103641836 or LOC100273681 or LOC103641836 or LOC100193761 or LOC103641836 or LOC100281723 or LOC103641836 or LOC100283710 or LOC103641836 or LOC100282316 or LOC103641836 or LOC103627819 or LOC103641836 or LOC100284245 or LOC103641836 or LOC100382214 or LOC103641836 or LOC103653099 or LOC103641836 or LOC100272809 or LOC103641836 or LOC100275194 or LOC103641836 or GRMZM5G832114 or LOC103641836 or LOC103654608 or LOC103641836 or LOC103654663 or LOC103641836 or LOC100282902 or LOC103641836 or LOC100273059 or LOC103641836 or LOC103649557 or LOC103641836 or GRMZM2G085176 or LOC103641836 or LOC109939250 or LOC103641836 or LOC107303346 or LOC103641836 or LOC100193803 or LOC103641836 or LOC103650557 or LOC103641836 or LOC100193806 or LOC103641836 or LOC100192094 or LOC103641836 or LOC103650881 or LOC103641836 or LOC103650882 or LOC103641836 or LOC100384245 or LOC103641836 or LOC103651272 or LOC103641836 or LOC100279398 or LOC103641836 or LOC103651423 or LOC103641836 or LOC103651424 or LOC103641836 or LOC100502484 or LOC103641836 or LOC100272668 or LOC103641836 or LOC103647251 or LOC103641836 or LOC100283614 or LOC103641836 or LOC100281696 or LOC103641836 or LOC100284817 or LOC103641836 or LOC100193819 or LOC103641836 or LOC103635130 or LOC103641836 or LOC103635878 or LOC103641836 or LOC100279482 or LOC103641836 or LOC100283512 or LOC103641836 or LOC100285310 or LOC103641836 or LOC100273941 or LOC103641836 or LOC100281815 or LOC103641836 or LOC100284482 or LOC103641836 or LOC100382466 or AC199705.3_FGP008 or LOC100192663 or AC199705.3_FGP008 or LOC100281938 or AC199705.3_FGP008 or LOC103639756 or AC199705.3_FGP008 or AC231745.1_FGP003 or AC199705.3_FGP008 or LOC100274563 or AC199705.3_FGP008 or LOC100283707 or AC199705.3_FGP008 or LOC100191842 or AC199705.3_FGP008 or LOC100383317 or AC199705.3_FGP008 or LOC103634831 or AC199705.3_FGP008 or GRMZM2G111710 or AC199705.3_FGP008 or GRMZM2G095366 or AC199705.3_FGP008 or LOC103634978 or AC199705.3_FGP008 or LOC100282778 or AC199705.3_FGP008 or LOC100501158 or AC199705.3_FGP008 or LOC100281307 or AC199705.3_FGP008 or LOC100382211 or AC199705.3_FGP008 or LOC100284848 or AC199705.3_FGP008 or LOC103635734 or AC199705.3_FGP008 or LOC100277743 or AC199705.3_FGP008 or LOC100382019 or AC199705.3_FGP008 or LOC100304295 or AC199705.3_FGP008 or LOC100286304 or AC199705.3_FGP008 or AC233916.1_FGP002 or AC199705.3_FGP008 or LOC103636400 or AC199705.3_FGP008 or LOC103636624 or AC199705.3_FGP008 or LOC100273980 or AC199705.3_FGP008 or LOC103633336 or AC199705.3_FGP008 or LOC100381432 or AC199705.3_FGP008 or LOC100280204 or AC199705.3_FGP008 or GRMZM2G032376 or AC199705.3_FGP008 or GRMZM2G055501 or AC199705.3_FGP008 or LOC103630979 or AC199705.3_FGP008 or LOC103629240 or AC199705.3_FGP008 or LOC100193806 or AC199705.3_FGP008 or LOC100286039 or AC199705.3_FGP008 or LOC100193659 or AC199705.3_FGP008 or LOC100382365 or AC199705.3_FGP008 or LOC103629515 or AC199705.3_FGP008 or LOC100193666 or AC199705.3_FGP008 or LOC100191619 or AC199705.3_FGP008 or LOC100283037 or AC199705.3_FGP008 or LOC100285827 or AC199705.3_FGP008 or LOC103630572 or AC199705.3_FGP008 or AC231411.1_FGP011 or AC199705.3_FGP008 or LOC100284875 or AC199705.3_FGP008 or GRMZM5G862317 or AC199705.3_FGP008 or LOC103625736 or AC199705.3_FGP008 or LOC100384395 or AC199705.3_FGP008 or LOC100273681 or AC199705.3_FGP008 or LOC100193761 or AC199705.3_FGP008 or LOC100281723 or AC199705.3_FGP008 or LOC100283710 or AC199705.3_FGP008 or LOC100282316 or AC199705.3_FGP008 or LOC103627819 or AC199705.3_FGP008 or LOC100284245 or AC199705.3_FGP008 or LOC100382214 or AC199705.3_FGP008 or LOC103653099 or AC199705.3_FGP008 or LOC100272809 or AC199705.3_FGP008 or LOC100275194 or AC199705.3_FGP008 or GRMZM5G832114 or AC199705.3_FGP008 or LOC103654608 or AC199705.3_FGP008 or LOC103654663 or AC199705.3_FGP008 or LOC100282902 or AC199705.3_FGP008 or LOC100273059 or AC199705.3_FGP008 or LOC103649557 or AC199705.3_FGP008 or GRMZM2G085176 or AC199705.3_FGP008 or LOC109939250 or AC199705.3_FGP008 or LOC107303346 or AC199705.3_FGP008 or LOC100193803 or AC199705.3_FGP008 or LOC103650557 or AC199705.3_FGP008 or LOC100193806 or AC199705.3_FGP008 or LOC100192094 or AC199705.3_FGP008 or LOC103650881 or AC199705.3_FGP008 or LOC103650882 or AC199705.3_FGP008 or LOC100384245 or AC199705.3_FGP008 or LOC103651272 or AC199705.3_FGP008 or LOC100279398 or AC199705.3_FGP008 or LOC103651423 or AC199705.3_FGP008 or LOC103651424 or AC199705.3_FGP008 or LOC100502484 or AC199705.3_FGP008 or LOC100272668 or AC199705.3_FGP008 or LOC103647251 or AC199705.3_FGP008 or LOC100283614 or AC199705.3_FGP008 or LOC100281696 or AC199705.3_FGP008 or LOC100284817 or AC199705.3_FGP008 or LOC100193819 or AC199705.3_FGP008 or LOC103635130 or AC199705.3_FGP008 or LOC103635878 or AC199705.3_FGP008 or LOC100279482 or AC199705.3_FGP008 or LOC100283512 or AC199705.3_FGP008 or LOC100285310 or AC199705.3_FGP008 or LOC100273941 or AC199705.3_FGP008 or LOC100281815 or AC199705.3_FGP008 or LOC100284482 or AC199705.3_FGP008 or LOC100382466 or LOC100192663 or LOC100281938 or LOC100192663 or LOC103639756 or LOC100192663 or AC231745.1_FGP003 or LOC100192663 or LOC100274563 or LOC100192663 or LOC100283707 or LOC100192663 or LOC100191842 or LOC100192663 or LOC100383317 or LOC100192663 or LOC103634831 or LOC100192663 or GRMZM2G111710 or LOC100192663 or GRMZM2G095366 or LOC100192663 or LOC103634978 or LOC100192663 or LOC100282778 or LOC100192663 or LOC100501158 or LOC100192663 or LOC100281307 or LOC100192663 or LOC100382211 or LOC100192663 or LOC100284848 or LOC100192663 or LOC103635734 or LOC100192663 or LOC100277743 or LOC100192663 or LOC100382019 or LOC100192663 or LOC100304295 or LOC100192663 or LOC100286304 or LOC100192663 or AC233916.1_FGP002 or LOC100192663 or LOC103636400 or LOC100192663 or LOC103636624 or LOC100192663 or LOC100273980 or LOC100192663 or LOC103633336 or LOC100192663 or LOC100381432 or LOC100192663 or LOC100280204 or LOC100192663 or GRMZM2G032376 or LOC100192663 or GRMZM2G055501 or LOC100192663 or LOC103630979 or LOC100192663 or LOC103629240 or LOC100192663 or LOC100193806 or LOC100192663 or LOC100286039 or LOC100192663 or LOC100193659 or LOC100192663 or LOC100382365 or LOC100192663 or LOC103629515 or LOC100192663 or LOC100193666 or LOC100192663 or LOC100191619 or LOC100192663 or LOC100283037 or LOC100192663 or LOC100285827 or LOC100192663 or LOC103630572 or LOC100192663 or AC231411.1_FGP011 or LOC100192663 or LOC100284875 or LOC100192663 or GRMZM5G862317 or LOC100192663 or LOC103625736 or LOC100192663 or LOC100384395 or LOC100192663 or LOC100273681 or LOC100192663 or LOC100193761 or LOC100192663 or LOC100281723 or LOC100192663 or LOC100283710 or LOC100192663 or LOC100282316 or LOC100192663 or LOC103627819 or LOC100192663 or LOC100284245 or LOC100192663 or LOC100382214 or LOC100192663 or LOC103653099 or LOC100192663 or LOC100272809 or LOC100192663 or LOC100275194 or LOC100192663 or GRMZM5G832114 or LOC100192663 or LOC103654608 or LOC100192663 or LOC103654663 or LOC100192663 or LOC100282902 or LOC100192663 or LOC100273059 or LOC100192663 or LOC103649557 or LOC100192663 or GRMZM2G085176 or LOC100192663 or LOC109939250 or LOC100192663 or LOC107303346 or LOC100192663 or LOC100193803 or LOC100192663 or LOC103650557 or LOC100192663 or LOC100193806 or LOC100192663 or LOC100192094 or LOC100192663 or LOC103650881 or LOC100192663 or LOC103650882 or LOC100192663 or LOC100384245 or LOC100192663 or LOC103651272 or LOC100192663 or LOC100279398 or LOC100192663 or LOC103651423 or LOC100192663 or LOC103651424 or LOC100192663 or LOC100502484 or LOC100192663 or LOC100272668 or LOC100192663 or LOC103647251 or LOC100192663 or LOC100283614 or LOC100192663 or LOC100281696 or LOC100192663 or LOC100284817 or LOC100192663 or LOC100193819 or LOC100192663 or LOC103635130 or LOC100192663 or LOC103635878 or LOC100192663 or LOC100279482 or LOC100192663 or LOC100283512 or LOC100192663 or LOC100285310 or LOC100192663 or LOC100273941 or LOC100192663 or LOC100281815 or LOC100192663 or LOC100284482 or LOC100192663 or LOC100382466 or LOC100281938 or LOC103639756 or LOC100281938 or AC231745.1_FGP003 or LOC100281938 or LOC100274563 or LOC100281938 or LOC100283707 or LOC100281938 or LOC100191842 or LOC100281938 or LOC100383317 or LOC100281938 or LOC103634831 or LOC100281938 or GRMZM2G111710 or LOC100281938 or GRMZM2G095366 or LOC100281938 or LOC103634978 or LOC100281938 or LOC100282778 or LOC100281938 or LOC100501158 or LOC100281938 or LOC100281307 or LOC100281938 or LOC100382211 or LOC100281938 or LOC100284848 or LOC100281938.
- 10 H2O + 2-O-Acetyl-Rhamnogalacturns ⇌ 10 Acet + Rhamnogalacturonans-I in the  Bundle sheath cytosol. MR00388[c], encoded by LOC100280212.
- 10 H2O + 3-O-Acetyl-Rhamnogalacturns ⇌ 10 Acet + Rhamnogalacturonans-I in the  Bundle sheath cytosol. MR00389[c], encoded by LOC100280212.
- H2O + Oxygen + Acetald ⇌ H+ + Hydrogen Peroxide + Acet in the  Bundle sheath cytosol. MR00565[c], encoded by GRMZM2G002315 or LOC103631977 or GRMZM2G002315 or LOC103631977 or GRMZM2G002315 or LOC100384384 or GRMZM2G002315 or AO2 or GRMZM2G002315 or AO2 or GRMZM2G002315 or GRMZM2G019799 or GRMZM2G002315 or AO1 or GRMZM2G002315 or LOC103644157 or LOC103631977 or LOC103631977 or LOC103631977 or LOC100384384 or LOC103631977 or AO2 or LOC103631977 or AO2 or LOC103631977 or GRMZM2G019799 or LOC103631977 or AO1 or LOC103631977 or LOC103644157 or LOC103631977 or LOC100384384 or LOC103631977 or AO2 or LOC103631977 or AO2 or LOC103631977 or GRMZM2G019799 or LOC103631977 or AO1 or LOC103631977 or LOC103644157 or LOC100384384 or AO2 or LOC100384384 or AO2 or LOC100384384 or GRMZM2G019799 or LOC100384384 or AO1 or LOC100384384 or LOC103644157 or AO2 or AO2 or AO2 or GRMZM2G019799 or AO2 or AO1 or AO2 or LOC103644157 or AO2 or GRMZM2G019799 or AO2 or AO1 or AO2 or LOC103644157 or GRMZM2G019799 or AO1 or GRMZM2G019799 or LOC103644157 or AO1 or LOC103644157.
- 10 H2O + 2-O-Acetyl-Rhamnogalacturns ⇌ 10 Acet + Rhamnogalacturonans-I in the  Mesophyll cytosol. MR00388[d], encoded by LOC100280212.
- 10 H2O + 3-O-Acetyl-Rhamnogalacturns ⇌ 10 Acet + Rhamnogalacturonans-I in the  Mesophyll cytosol. MR00389[d], encoded by LOC100280212.
- H2O + Oxygen + Acetald ⇌ H+ + Hydrogen Peroxide + Acet in the  Mesophyll cytosol. MR00565[d], encoded by GRMZM2G002315 or LOC103631977 or GRMZM2G002315 or LOC103631977 or GRMZM2G002315 or LOC100384384 or GRMZM2G002315 or AO2 or GRMZM2G002315 or AO2 or GRMZM2G002315 or GRMZM2G019799 or GRMZM2G002315 or AO1 or GRMZM2G002315 or LOC103644157 or LOC103631977 or LOC103631977 or LOC103631977 or LOC100384384 or LOC103631977 or AO2 or LOC103631977 or AO2 or LOC103631977 or GRMZM2G019799 or LOC103631977 or AO1 or LOC103631977 or LOC103644157 or LOC103631977 or LOC100384384 or LOC103631977 or AO2 or LOC103631977 or AO2 or LOC103631977 or GRMZM2G019799 or LOC103631977 or AO1 or LOC103631977 or LOC103644157 or LOC100384384 or AO2 or LOC100384384 or AO2 or LOC100384384 or GRMZM2G019799 or LOC100384384 or AO1 or LOC100384384 or LOC103644157 or AO2 or AO2 or AO2 or GRMZM2G019799 or AO2 or AO1 or AO2 or LOC103644157 or AO2 or GRMZM2G019799 or AO2 or AO1 or AO2 or LOC103644157 or GRMZM2G019799 or AO1 or GRMZM2G019799 or LOC103644157 or AO1 or LOC103644157.
- H+ + NADH + 3-Hexenal → NAD + 3-Hexenol in the  Bundle sheath plastid. MR00392[p], no gene assigned.
- NADH + H+ + 3-Hexenal → NAD + 3-Hexenol in the  Mesophyll plastid. MR00392[q], no gene assigned.
- (Z)-indol-3-ylacetaldoxime → H2O + 3-Indoleacetonitrile in the  Mesophyll plastid. MR00395[q], encoded by AC200099.4_FGP006 or LOC103635000 or AC200099.4_FGP006 or LOC103635001 or AC200099.4_FGP006 or LOC100192876 or AC200099.4_FGP006 or LOC103635008 or AC200099.4_FGP006 or LOC103632615 or AC200099.4_FGP006 or LOC103649549 or AC200099.4_FGP006 or LOC103647611 or AC200099.4_FGP006 or LOC100382204 or LOC103635000 or LOC103635001 or LOC103635000 or LOC100192876 or LOC103635000 or LOC103635008 or LOC103635000 or LOC103632615 or LOC103635000 or LOC103649549 or LOC103635000 or LOC103647611 or LOC103635000 or LOC100382204 or LOC103635001 or LOC100192876 or LOC103635001 or LOC103635008 or LOC103635001 or LOC103632615 or LOC103635001 or LOC103649549 or LOC103635001 or LOC103647611 or LOC103635001 or LOC100382204 or LOC100192876 or LOC103635008 or LOC100192876 or LOC103632615 or LOC100192876 or LOC103649549 or LOC100192876 or LOC103647611 or LOC100192876 or LOC100382204 or LOC103635008 or LOC103632615 or LOC103635008 or LOC103649549 or LOC103635008 or LOC103647611 or LOC103635008 or LOC100382204 or LOC103632615 or LOC103649549 or LOC103632615 or LOC103647611 or LOC103632615 or LOC100382204 or LOC103649549 or LOC103647611 or LOC103649549 or LOC100382204 or LOC103647611 or LOC100382204.
- 2-Ketoglutarate + Oxygen + Gibberellin A51 → H2O + Suc + CO2 + H+ + Gibberellin A51-Catabolite in the  Mesophyll cytosol. MR00402[d], no gene assigned.
- 2 1-Kestotriose → Sucrose + Nystose in the  Bundle sheath vacuole. MR00403[v], no gene assigned.
- 1-Kestotriose + Sucrose ⇌ Bifurcose + Alpha-Glucose in the  Bundle sheath vacuole. MR00229[v], no gene assigned.